Shen2019 (dwgoblue/SCOOTI): Biotin Metabolism
Organism: Homo sapiens
12 reactions and 2 genes.

1. biotinidase (biotin), nuclear, EC 3.5.1.12
   Biocytin + H2O => Biotin + L-Lysine  (nucleus)
   Genes: BTD

2. biotinidase (biotin), extracellular, EC 3.5.1.12
   Biocytin + H2O => Biotin + L-Lysine  (extracellular space)
   Genes: BTD

3. Apocarboxylase formation
   Apocarboxlase (no lys residue) + L-Lysine => Apocarboxylase (Lys residue) + H2O + H+  (cytosol)

4. holocarboxylase synthestase (biotin protein ligase)
   Apocarboxylase (Lys residue) + Biotinyl-5'-AMP => AMP + Holocarboxylase (biotin covalent bound to Lys residue of apoC) + H+  (cytosol)
   Genes: HLCS

5. proteolysis of apoC-Lys-btn
   Holocarboxylase (biotin covalent bound to Lys residue of apoC) + H2O => Apocarboxlase (no lys residue) + Biocytin  (cytosol)

6. biotinidase (biotin), EC 3.5.1.12
   Biocytin + H2O => Biotin + L-Lysine  (cytosol)
   Genes: BTD

7. biotin-[acetyl-CoA-carboxylase] ligase, EC 6.2.1.11, 6.3.4.10, 6.3.4.11
   ATP + Biotin + H+ => Biotinyl-5'-AMP + Diphosphate  (cytosol)
   Genes: HLCS

8. Apocarboxylase formation, mitochondrial
   Apocarboxlase (no lys residue) + L-Lysine => Apocarboxylase (Lys residue) + H2O + H+  (mitochondrion)

9. holocarboxylase synthestase (biotin protein ligase), mitochondrial
   Apocarboxylase (Lys residue) + Biotinyl-5'-AMP => AMP + Holocarboxylase (biotin covalent bound to Lys residue of apoC) + H+  (mitochondrion)
   Genes: HLCS

10. proteolysis of apoC-Lys-btn, mitochondrial
   Holocarboxylase (biotin covalent bound to Lys residue of apoC) + H2O => Apocarboxlase (no lys residue) + Biocytin  (mitochondrion)

11. biotinidase (biotin), mitochondrial, EC 3.5.1.12
   Biocytin + H2O => Biotin + L-Lysine  (mitochondrion)
   Genes: BTD

12. biotin-[acetyl-CoA-carboxylase] ligase, mitochondrial, EC 6.2.1.11, 6.3.4.10, 6.3.4.11
   ATP + Biotin + H+ => Biotinyl-5'-AMP + Diphosphate  (mitochondrion)
   Genes: HLCS

Genes: HLCS, BTD